# Cardiolipin Biosynthesis CL(i-12:0/a-25:0/i-20:0/i-20:0)[rac] (SMP0551089)

Organism: Bos taurus
Category: Metabolite Pathway / Metabolic
Propagated by homology from SMP0372166

## Description
Cardiolipin (CL) is an important component of the inner mitochondrial membrane where it constitutes about 20% of the total lipid composition. It is essential for the optimal function of numerous enzymes that are involved in mitochondrial energy metabolism (Wikipedia). Cardiolipin biosynthesis occurs mainly in the mitochondria, but there also exists an alternative synthesis route for CDP-diacylglycerol that takes place in the endoplasmic reticulum. This second route may supplement this pathway. All membrane-localized enzymes are coloured dark green in the image. First, dihydroxyacetone phosphate (or glycerone phosphate) from glycolysis is used by the cytosolic enzyme glycerol-3-phosphate dehydrogenase [NAD(+)] to synthesize sn-glycerol 3-phosphate. Second, the mitochondrial outer membrane enzyme glycerol-3-phosphate acyltransferase esterifies an acyl-group to the sn-1 position of sn-glycerol 3-phosphate to form 1-acyl-sn-glycerol 3-phosphate (lysophosphatidic acid or LPA). Third, the enzyme 1-acyl-sn-glycerol-3-phosphate acyltransferase converts LPA into phosphatidic acid (PA or 1,2-diacyl-sn-glycerol 3-phosphate) by esterifying an acyl-group to the sn-2 position of the glycerol backbone. PA is then transferred to the inner mitochondrial membrane to continue cardiolipin synthesis. Fourth, magnesium-dependent phosphatidate cytidylyltransferase catalyzes the conversion of PA into CDP-diacylglycerol. Fifth, CDP-diacylglycerol--glycerol-3-phosphate 3-phosphatidyltransferase synthesizes phosphatidylglycerophosphate (PGP). Sixth, phosphatidylglycerophosphatase and protein-tyrosine phosphatase dephosphorylates PGP to form phosphatidylglycerol (PG). Last, cardiolipin synthase catalyzes the synthesis of cardiolipin by transferring a phosphatidyl group from a second CDP-diacylglycerol to PG. It requires a divalent metal cation cofactor.

## Reactions among these elements
1. Dihydroxyacetone phosphate + NADH => Glycerol 3-phosphate + NAD; catalyst: Glycerol-3-phosphate dehydrogenase [NAD(+)], cytoplasmic (GPD1)
2. Isododecanoyl-CoA + Glycerol 3-phosphate => Coenzyme A + LysoPA(i-12:0/0:0); catalyst: Glycerol-3-phosphate acyltransferase
3. LysoPA(i-12:0/0:0) + Anteisopentacosanoyl-CoA => PA(i-12:0/a-25:0) + Coenzyme A; catalyst: 1-Acyl-sn-glycerol-3-phosphate acyltransferase epsilon
4. Cytidine triphosphate + PA(i-12:0/a-25:0) => Pyrophosphate + CDP-DG(i-12:0/a-25:0); catalyst: Phosphatidate cytidylyltransferase 2
5. CDP-DG(i-12:0/a-25:0) + Glycerol 3-phosphate => PGP(i-12:0/a-25:0) + Cytidine monophosphate; catalyst: CDP-diacylglycerol--glycerol-3-phosphate 3-phosphatidyltransferase, mitochondrial

## Proteins
Glycerol-3-phosphate dehydrogenase [NAD(+)], cytoplasmic (GPD1, Q5EA88); Glycerol-3-phosphate dehydrogenase [NAD(+)], cytoplasmic (GPD1, Q2HJE6); Phosphatidate cytidylyltransferase 2 (CDS2, A0JNC1); CDP-diacylglycerol--glycerol-3-phosphate 3-phosphatidyltransferase, mitochondrial (PGS1, Q2KJ28); Glycerol-3-phosphate acyltransferase; 1-Acyl-sn-glycerol-3-phosphate acyltransferase epsilon; Phosphatidylglycerophosphatase and protein-tyrosine phosphatase 1; Cardiolipin synthase

## Genes in the diagram
GPAM, AGPAT4, PTPMT1, CRLS1

## Metabolites
Anteisopentacosanoyl-CoA; CDP-DG(i-12:0/a-25:0); CDP-DG(i-20:0/i-20:0); Coenzyme A; Cytidine monophosphate; Cytidine triphosphate; Dihydroxyacetone phosphate; Glycerol 3-phosphate; Hydrogen Ion; Isododecanoyl-CoA; LysoPA(i-12:0/0:0); NAD; NADH; PA(i-12:0/a-25:0); PG(16:0/16:0); PGP(i-12:0/a-25:0); Phosphate; Pyrophosphate; Water

## References
PMID 16305752, PMID 16276094, PMID 19393038